blankName (saracardoso/Metabolic_Models): Fatty acid desaturation (even-chain)
Organism: Homo sapiens
12 reactions and 6 genes.

1. MAR02281, EC 1.14.19.1
   H+ + myristoyl-CoA + NADPH + O2 => (9E)-tetradecenoyl-CoA + 2 H2O + NADP+  (cytosol)
   Genes: SCD or SCD5

2. MAR02282, EC 1.14.19.1
   H+ + myristoyl-CoA + NADPH + O2 => (7Z)-tetradecenoyl-CoA + 2 H2O + NADP+  (cytosol)
   Genes: SCD or SCD5 Closed in the default model.

3. MAR02284, EC 1.14.19.1
   H+ + myristoyl-CoA + NADPH + O2 => 5-tetradecenoyl-CoA + 2 H2O + NADP+  (cytosol)
   Genes: SCD or SCD5 Closed in the default model.

4. MAR02286, EC 1.14.19.1
   H+ + NADPH + O2 + palmitoyl-CoA => 2 H2O + NADP+ + palmitoleoyl-CoA  (cytosol)
   Genes: SCD or SCD5 Closed in the default model.

5. MAR02287, EC 1.14.19.1
   H+ + NADPH + O2 + palmitoyl-CoA => 7-hexadecenoyl-CoA + 2 H2O + NADP+  (cytosol)
   Genes: SCD or SCD5 Closed in the default model.

6. MAR02292, EC 1.14.19.1
   H+ + NADPH + O2 + stearoyl-CoA => (13Z)-octadecenoyl-CoA + 2 H2O + NADP+  (cytosol)
   Genes: SCD or SCD5 Closed in the default model.

7. MAR02293, EC 1.14.19.1
   H+ + NADPH + O2 + stearoyl-CoA => cis-vaccenoyl-CoA + 2 H2O + NADP+  (cytosol)
   Genes: SCD or SCD5

8. MAR02294, EC 1.14.19.1
   H+ + NADPH + O2 + stearoyl-CoA => 2 H2O + NADP+ + oleoyl-CoA  (cytosol)
   Genes: SCD or SCD5 or FADS6 Closed in the default model.

9. MAR02359, EC 1.14.19.-
   H+ + NADPH + O2 + oleoyl-CoA => (6Z,9Z)-octadecadienoyl-CoA + 2 H2O + NADP+  (cytosol)
   Genes: FADS2 or FADS1 or FADS3

10. MAR02295, EC 1.14.19.1
   H+ + NADPH + O2 + stearoyl-CoA => (9E)-octadecenoyl-CoA + 2 H2O + NADP+  (cytosol)
   Genes: SCD or SCD5 Closed in the default model.

11. MAR02296, EC 1.14.19.1
   H+ + NADPH + O2 + stearoyl-CoA => (7Z)-octadecenoyl-CoA + 2 H2O + NADP+  (cytosol)
   Genes: SCD or SCD5

12. MAR02365, EC 1.14.19.-
   (8Z,11Z)-eicosadienoyl-CoA + H+ + NADPH + O2 => (5Z,8Z,11Z)-eicosatrienoyl-CoA + 2 H2O + NADP+  (cytosol)
   Genes: FADS2 or FADS1 or FADS3

Genes: SCD, SCD5, FADS6, FADS2, FADS1, FADS3